# Triacylglycerol Degradation TG(18:2(9Z,12Z)/16:0/22:0) (SMP0013054, PW013918)

Organism: Arabidopsis thaliana
Category: Metabolite Pathway / Metabolic

## Description
In higher plants, the primary seed storage reserve is triacylglycerol rather than carbohydrates. Thus, triacylglycerol degradation is an important pathway from which plants obtain energy for growth. First, triacylglycerol lipase, an enzyme localized to the oil body (storage vacuole) membrane, catalyzes the conversion of a triglyceride into a 1,2-diglyceride. Second, the predicted enzyme diglyceride lipase (coloured orange in the image) is theorized to catalyze the conversion of a 1,2-diglyceride iinto a 2-acylglycerol. Third, a 2-acylglycerol is spontaneously converted into a 1-monoglyceride. Fourth, acylhydrolase catalyzes the conversion of a 1-monoglyceride into glycerol. Fifth, glycerol kinase catalyzes the conversion of glycerol into glycerol 3-phosphate. Sixth, glycerol-3-phosphate dehydrogenase (coloured dark green in the image), localized to the mitochondrial inner membrane, catalyzes the conversion of glycerol 3-phosphate into glycerone phosphate.

## Reactions and transport
1. Water + TG(18:2(9Z,12Z)/16:0/22:0) => Hydrogen Ion + Behenic acid + DG(18:2(9Z,12Z)/16:0/0:0); catalyst: triacylglycerol lipase (SDP1); EC 3.1.1.3
2. Water + DG(18:2(9Z,12Z)/16:0/0:0) => Linoleic acid + Hydrogen Ion + MG(0:0/16:0/0:0); catalyst: diglyceride lipase (?); EC 3.1.1.34/3.1.1.79
3. MG(0:0/16:0/0:0) => MG(16:0/0:0/0:0); spontaneous
4. Water + MG(16:0/0:0/0:0) => Glycerol + Palmitic acid + Hydrogen Ion; catalyst: acylhydrolase (DSEL); EC 3.1.1.23
5. Glycerol + Adenosine triphosphate <=> Adenosine diphosphate + Hydrogen Ion + Glycerol 3-phosphate; catalyst: glycerol kinase (NHO1); EC 2.7.1.30
6. Transport: Glycerol 3-phosphate [Cytosol] => Glycerol 3-phosphate [Mitochondrial Inner Membrane]; transporter: glycerol 3-phosphate transporter (?)
7. Glycerol 3-phosphate + an electron-transfer quinone => Glycerone phosphate + electron-transfer quinol; catalyst: glycerol-3-phosphate dehydrogenase (SDP6); EC 1.1.5.3

## Linked pathways
diacylglycerol and triacylglycerol biosynthesis via TG(18:2(9Z,12Z)/16:0/22:0)

## Proteins
glycerol kinase (NHO1, Q9M8L4); acylhydrolase (DSEL, O49523); glycerol 3-phosphate transporter (?, Z0Z000); glycerol-3-phosphate dehydrogenase (SDP6, Q9SS48); diglyceride lipase (?, Z0Z000); triacylglycerol lipase (SDP1, Q9LZA6)

## Metabolites
Adenosine diphosphate; Adenosine triphosphate; Behenic acid; DG(18:2(9Z,12Z)/16:0/0:0); Glycerol; Glycerol 3-phosphate; Glycerone phosphate; Hydrogen Ion; Linoleic acid; MG(0:0/16:0/0:0); MG(16:0/0:0/0:0); Palmitic acid; TG(18:2(9Z,12Z)/16:0/22:0); Water; an electron-transfer quinone; electron-transfer quinol

## References
PMID 22303259, PMID 21477884, PMID 14756771, PMID 12586344, PMID 11130712, PMID 27862469, PMID 11130713